One subsystem of 237258.0 (lanl/friendlyNets), a genome-scale metabolic model of Cloacibacterium normanense: 11 reactions and 9 genes.
The model file names no subsystems; reactions are grouped by the subsystem or pathway that their identifiers have in BiGG, VMH, KEGG or MetaCyc, so a group may be only a fragment of its pathway.

- FAD + Octanoyl-CoA + H+ <=> FADH2 + (2E)-Octenoyl-CoA in the cytosol. Octanoyl-CoA:oxygen 2-oxidoreductase (EC 1.3.3.6, 1.3.99.-, 1.3.99.13), encoded by EB819_RS05645 [WP_069799331.1].
- NAD + (S)-3-Hydroxybutyryl-CoA <=> NADH + H+ + Acetoacetyl-CoA in the cytosol. (S)-3-Hydroxybutanoyl-CoA:NAD+ oxidoreductase (EC 1.1.1.211, 1.1.1.35), encoded by EB819_RS10035 [WP_069800255.1] or EB819_RS09420 [WP_069800667.1] or EB819_RS09415 [WP_069800669.1] or EB819_RS04940 [WP_069798985.1].
- 2 Acetyl-CoA <=> CoA + Acetoacetyl-CoA in the cytosol. Acetyl-CoA:acetyl-CoA C-acetyltransferase (EC 2.3.1.9), encoded by pcaF [WP_069800677.1] or EB819_RS05025 [WP_069799095.1] or pcaF [WP_069800677.1].
- Lauroyl-CoA + FAD + H+ <=> (2E)-Dodecenoyl-CoA + FADH2 in the cytosol. Lauroyl-CoA:(acceptor) 2,3-oxidoreductase (EC 1.3.3.6, 1.3.99.-, 1.3.99.13), encoded by EB819_RS05645 [WP_069799331.1].
- Decanoyl-CoA + FAD + H+ <=> FADH2 + (2E)-Decenoyl-CoA in the cytosol. Decanoyl-CoA:(acceptor) 2,3-oxidoreductase (EC 1.3.3.6, 1.3.99.-, 1.3.99.13), encoded by EB819_RS05645 [WP_069799331.1].
- Glutaryl-CoA + FAD + H+ => Crotonyl-CoA + CO2 + FADH2 in the cytosol. Glutaryl-CoA:(acceptor) 2,3-oxidoreductase (decarboxylating) (EC 1.3.99.7), encoded by EB819_RS05125 [WP_069799059.1].
- Crotonyl-CoA + FADH2 => Butyryl-CoA + FAD + H+ in the cytosol. Butanoyl-CoA:oxygen 2-oxidoreductase (EC 1.3.3.6, 1.3.8.1, 1.3.99.-), encoded by EB819_RS04810 [WP_069798942.1] or EB819_RS05645 [WP_069799331.1].
- (S)-3-Hydroxybutyryl-CoA <=> H2O + Crotonyl-CoA in the cytosol. (S)-3-Hydroxybutanoyl-CoA hydro-lyase (EC 4.2.1.-, 4.2.1.17, 4.2.1.55), encoded by EB819_RS10035 [WP_069800255.1] or EB819_RS09420 [WP_069800667.1].
- FAD + H+ + Palmitoyl-CoA <=> FADH2 + (2E)-Hexadecenoyl-CoA in the cytosol. Palmitoyl-CoA:oxygen 2-oxidoreductase (EC 1.3.3.6, 1.3.8.9, 1.3.99.-), encoded by EB819_RS05645 [WP_069799331.1].
- FAD + H+ + Hexanoyl-CoA <=> (2E)-Hexenoyl-CoA + FADH2 in the cytosol. Hexanoyl-CoA:(acceptor) 2,3-oxidoreductase (EC 1.3.3.6, 1.3.8.1, 1.3.99.-), encoded by EB819_RS05645 [WP_069799331.1].
- FADH2 + (2E)-Tetradecenoyl-CoA => FAD + H+ + Myristoyl-CoA in the cytosol. Tetradecanoyl-CoA:(acceptor) 2,3-oxidoreductase (EC 1.3.3.6, 1.3.99.-, 1.3.99.13), no gene assigned.

Subsystem: Fatty Acid Degradation